One subsystem of cobraModels (diCenzo-GC/S_meliloti_pSymA_swapping), a genome-scale metabolic model of an organism or community that the file does not name: 11 reactions and 12 genes.
The model file names no subsystems; reactions are grouped by the subsystem or pathway that their identifiers have in BiGG, VMH, KEGG or MetaCyc, so a group may be only a fragment of its pathway.

reaction | equation | compartment | EC | gene rule | PMID
Pantoate NADP 2 oxidoreductase | NADP + Pantoate <=> NADPH + H+ + 2-Dehydropantoate | cytosol | 1.1.1.169 | smc04346 or (smc04346) | -
5,10-Methylenetetrahydrofolate:3-methyl-2-oxobutanoate | 5-10-Methylenetetrahydrofolate + H2O + 3-Methyl-2-oxobutanoate <=> Tetrahydrofolate + 2-Dehydropantoate | cytosol | 2.1.2.11 | (smc01881 or Annotated_BL225C.CDS.12818) or ((smc01881) or (Annotated_BL225C.CDS.11398 or Annotated_BL225C.CDS.11397)) | -
2,3-Dihydroxy-3-methylbutanoate:NADP+ oxidoreductase (isomerizing) | NADPH + H+ + ALCTT <=> NADP + 2,3-Dihydroxy-isovalerate | cytosol | 1.1.1.86 | smc04346 or (smc04346) | -
2,3-Dihydroxy-3-methylbutanoate hydro-lyase | 2,3-Dihydroxy-isovalerate => H2O + 3-Methyl-2-oxobutanoate | cytosol | 4.2.1.9 | (smc04144 or smc04045) or ((smc04144 or smc04045)) | -
CoA:apo-[acyl-carrier-protein] pantetheinephosphotransferase | CoA + apo-ACP <=> Adenosine 3-5-bisphosphate + ACP | cytosol | 2.7.8.-, 2.7.8.7 | smc02654 or (smc02654) | -
ATP:pantothenate 4'-phosphotransferase | PAN + ATP <=> ADP + 4-phosphopantothenate | cytosol | 2.7.1.33 | smc02567 or (smc02567) | -
phosphopantothenate-cysteine ligase | CTP + L-Cysteine + 4-phosphopantothenate => PPi + CMP + (R)-4'-Phosphopantothenoyl-L-cysteine | cytosol | 6.3.2.5 | smc01161 or (smc01161) | -
N-[(R)-4'-Phosphopantothenoyl]-L-cysteine carboxy-lyase | H+ + (R)-4'-Phosphopantothenoyl-L-cysteine => CO2 + Phosphopantetheine | cytosol | 4.1.1.36 | (smc01161 and smc01161) or ((smc01161 and smc01161)) | -
ATP:pantetheine-4'-phosphate adenylyltransferase | ATP + Phosphopantetheine <=> PPi + Dephospho-CoA | cytosol | 2.7.7.3 | smc01209 or (smc01209) | -
ATP:dephospho-CoA 3'-phosphotransferase | ATP + Dephospho-CoA => CoA + ADP | cytosol | 2.7.1.24 | smc02790 or (smc02790) | -
4 Phosphopantothenate L cysteine ligase | ATP + L-Cysteine + 4-phosphopantothenate => PPi + AMP + (R)-4'-Phosphopantothenoyl-L-cysteine | cytosol | 6.3.2.5, 6.3.2.51 | smc01161 or (smc01161) | -

Subsystem: Pantothenate and CoA biosynthesis